A KEGG organism pathway
Organism: Acinetobacter sp. Tol 5 (Prokaryotes > Bacteria > other Gammaproteobacteria > Acinetobacter)
Derived from the reference map by orthology, which does not show that the pathway is active here.

Reaction sequence 1
1. L-Valine <=> 3-Methyl-2-oxobutanoic acid. L-Valine + 2-Oxoglutarate <=> 3-Methyl-2-oxobutanoic acid + L-Glutamate (R01214, EC 2.6.1.42). Catalysed by branched-chain amino acid aminotransferase: ilvE (TOL5_34900).
2. 3-Methyl-2-oxobutanoic acid => 2-Dehydropantoate. 5,10-Methylenetetrahydrofolate + 3-Methyl-2-oxobutanoic acid + H2O <=> Tetrahydrofolate + 2-Dehydropantoate (R01226, EC 2.1.2.11). Catalysed by 3-methyl-2-oxobutanoate hydroxymethyltransferase: panB (TOL5_36420).
3. 2-Dehydropantoate <=> (R)-Pantoate. (R)-Pantoate + NADP+ <=> 2-Dehydropantoate + NADPH + H+ (R02472, EC 1.1.1.169). Catalysed by 2-dehydropantoate 2-reductase: panE-3 (TOL5_25750).
4. New starting compound: L-Aspartate => beta-Alanine. L-Aspartate <=> beta-Alanine + CO2 (R00489, EC 4.1.1.11). Catalysed by aspartate 1-decarboxylase: panD (TOL5_32240).
5. (R)-Pantoate + beta-Alanine => Pantothenate. ATP + (R)-Pantoate + beta-Alanine <=> AMP + Diphosphate + Pantothenate (R02473, EC 6.3.2.1). Catalysed by pantoate--beta-alanine ligase: panC (TOL5_36410).

Reaction sequence 2 (genes listed for only part of it)
1. Pantothenate => D-4'-Phosphopantothenate. ATP + Pantothenate <=> ADP + D-4'-Phosphopantothenate (R03018, EC 2.7.1.33). Catalysed by type III pantothenate kinase: coaX (TOL5_05820).
2. D-4'-Phosphopantothenate => (R)-4'-Phosphopantothenoyl-L-cysteine. Reaction R04230 or R04231. No gene is listed for this step.
3. (R)-4'-Phosphopantothenoyl-L-cysteine => Pantetheine 4'-phosphate. Reaction R03269. No gene is listed for this step.
4. Pantetheine 4'-phosphate <=> Dephospho-CoA. ATP + Pantetheine 4'-phosphate <=> Diphosphate + Dephospho-CoA (R03035, EC 2.7.7.3). Catalysed by pantetheine-phosphate adenylyltransferase: coaD (TOL5_32070).
5. Dephospho-CoA => CoA. ATP + Dephospho-CoA <=> ADP + CoA (R00130, EC 2.7.1.24). Catalysed by dephospho-CoA kinase: coaE (TOL5_03300).

Further reactions
* Pantetheine 4'-phosphate <=> Dephospho-CoA. Dephospho-CoA + H2O <=> Pantetheine 4'-phosphate + AMP (R03036, EC 3.6.1.9). Catalysed by nucleoside triphosphate diphosphatase: mazG (TOL5_36460).
* CoA + Apo-[acyl-carrier protein] => Acyl-carrier protein + Adenosine 3',5'-bisphosphate. CoA + Apo-[acyl-carrier protein] <=> Adenosine 3',5'-bisphosphate + Acyl-carrier protein (R01625, EC 2.7.8.-). Catalysed by 4'-phosphopantetheinyl transferase: TOL5_36590.
* Pyruvate => (S)-2-Acetolactate. (S)-2-Acetolactate + CO2 <=> 2 Pyruvate (R00226, EC 2.2.1.6). Catalysed by acetolactate synthase I/II/III large subunit: ilvB (TOL5_26350), ilvI (TOL5_36760); acetolactate synthase I/III small subunit: ilvH (TOL5_36750).
* (S)-2-Acetolactate => (R)-2,3-Dihydroxy-3-methylbutanoate. (R)-2,3-Dihydroxy-3-methylbutanoate + NADP+ <=> (S)-2-Acetolactate + NADPH + H+ (R04439, EC 1.1.1.86). Catalysed by ketol-acid reductoisomerase: ilvC (TOL5_36740).
* (R)-2,3-Dihydroxy-3-methylbutanoate => 3-Methyl-2-oxobutanoic acid. (R)-2,3-Dihydroxy-3-methylbutanoate <=> 3-Methyl-2-oxobutanoic acid + H2O (R04441, EC 4.2.1.9). Catalysed by dihydroxy-acid dehydratase: ilvD (TOL5_00280).
* 3-Ureidopropionate => beta-Alanine. 3-Ureidopropionate + H2O <=> beta-Alanine + CO2 + Ammonia (R00905, EC 3.5.1.6). Catalysed by beta-ureidopropionase / N-carbamoyl-L-amino-acid hydrolase: allC (TOL5_14420).
* Pantetheine => Pantetheine 4'-phosphate. ATP + Pantetheine <=> ADP + Pantetheine 4'-phosphate (R02971, EC 2.7.1.33). Catalysed by type III pantothenate kinase: coaX.
* N-((R)-Pantothenoyl)-L-cysteine => (R)-4'-Phosphopantothenoyl-L-cysteine. ATP + N-((R)-Pantothenoyl)-L-cysteine <=> ADP + (R)-4'-Phosphopantothenoyl-L-cysteine (R04391, EC 2.7.1.33). Catalysed by type III pantothenate kinase: coaX.

This pathway is Pantothenate and CoA biosynthesis - Acinetobacter sp. Tol 5.
KEGG pathway aciz00770
Class: Metabolism > Metabolism of cofactors and vitamins

Modules complete in this genome
* Valine/isoleucine biosynthesis, pyruvate => valine / 2-oxobutanoate => isoleucine (M00019)
* Pantothenate biosynthesis, valine/L-aspartate => pantothenate (M00119)
* Coenzyme A biosynthesis, pantothenate => CoA (M00120)
